Transport in Saccharopolyspora erythraea NRRL 2338
Subsystem of KBase model GCF_000062885.1, a genome-scale metabolic model of Saccharopolyspora erythraea NRRL 2338. It holds 75 reactions and 116 genes.
The model file names no subsystems; reactions are grouped by the subsystem or pathway that their identifiers have in BiGG, VMH, KEGG or MetaCyc, so a group may be only a fragment of its pathway.

- H+ [extracellular space] + Fumarate [extracellular space] <-> H+ [cytosol] + Fumarate [cytosol]. Transport of dicarboxylates, extracellular (EC 2.A.56.-.-), encoded by SACE_RS24470 or (dctA [SACE_RS24430] and SACE_RS27650).
- Succinate [extracellular space] + H+ [extracellular space] <-> Succinate [cytosol] + H+ [cytosol]. Transport of succinate, extracellular (EC 2.A.56.-.-), encoded by SACE_RS24470 or (dctA [SACE_RS24430] and SACE_RS27650).
- H2O [cytosol] + ATP [cytosol] + L-methionine R-oxide [extracellular space] -> ADP [cytosol] + Phosphate [cytosol] + H+ [cytosol] + L-methionine R-oxide [cytosol]. L-methionine R-oxide transport via ABC system, encoded by SACE_RS03965 and SACE_RS03970.
- H2O [cytosol] + ATP [cytosol] + Pb [cytosol] -> ADP [cytosol] + Phosphate [cytosol] + H+ [cytosol] + Pb [extracellular space]. Lead (Pb+2) ABC transporter, encoded by SACE_RS26950 and SACE_RS11785 and SACE_RS24105 and SACE_RS21970 and SACE_RS31805 and SACE_RS11840 and SACE_RS29880 and SACE_RS31865.
- H+ [extracellular space] + ARSENOBETAINE [extracellular space] <-> H+ [cytosol] + ARSENOBETAINE [cytosol]. arsenobetaine transport in via proton symport, encoded by SACE_RS22955 and SACE_RS00355 and SACE_RS22345 and SACE_RS04080 and SACE_RS21745.
- H2O [cytosol] + ATP [cytosol] + L-alanylglycine [extracellular space] -> ADP [cytosol] + Phosphate [cytosol] + H+ [cytosol] + L-alanylglycine [cytosol]. oligopeptide-transporting ATPase (EC 3.6.3.23, 3.A.1.5.-), encoded by (SACE_RS04190 and SACE_RS01290) or (SACE_RS12995 and SACE_RS04185 and SACE_RS01285 and SACE_RS22075) or (SACE_RS01270 and SACE_RS22060 and SACE_RS27740 and SACE_RS30385) or (SACE_RS12980 and SACE_RS10730).
- H2O [cytosol] + ATP [cytosol] + ala-L-Thr-L [extracellular space] -> ADP [cytosol] + Phosphate [cytosol] + H+ [cytosol] + ala-L-Thr-L [cytosol]. Dipeptide transport via ABC system (ala-thr) (EC 3.A.1.5.-), encoded by (SACE_RS04190 and SACE_RS01290) or (SACE_RS12995 and SACE_RS04185 and SACE_RS01285 and SACE_RS22075) or (SACE_RS01270 and SACE_RS27740 and SACE_RS22060 and SACE_RS30385) or (SACE_RS12980 and SACE_RS10730).
- H2O [cytosol] + ATP [cytosol] + ala-L-glu-L [extracellular space] -> ADP [cytosol] + Phosphate [cytosol] + H+ [cytosol] + ala-L-glu-L [cytosol]. Dipeptide transport via ABC system (ala-glu) (EC 3.A.1.5.-), encoded by (SACE_RS04190 and SACE_RS01290) or (SACE_RS12995 and SACE_RS04185 and SACE_RS01285 and SACE_RS22075) or (SACE_RS01270 and SACE_RS22060 and SACE_RS27740 and SACE_RS30385) or (SACE_RS12980 and SACE_RS10730).
- Phosphoenolpyruvate [cytosol] + Salicin [extracellular space] <-> Pyruvate [cytosol] + Salicin-6P [cytosol]. salicin transport via PEP:Pyr PTS, encoded by ptsP [SACE_RS35560] and SACE_RS11105.
- H2O [cytosol] + ATP [cytosol] + Cys-Gly [extracellular space] -> ADP [cytosol] + Phosphate [cytosol] + H+ [cytosol] + Cys-Gly [cytosol]. oligopeptide-transporting ATPase (EC 3.6.3.23, 3.A.1.5.-), encoded by (SACE_RS04190 and SACE_RS01290) or (SACE_RS12995 and SACE_RS04185 and SACE_RS01285 and SACE_RS22075) or (SACE_RS01270 and SACE_RS22060 and SACE_RS27740 and SACE_RS30385) or (SACE_RS12980 and SACE_RS10730).
- NH3 [extracellular space] <-> NH3 [cytosol]. Ammonia transport via diffusion, encoded by SACE_RS29070.
- H2O [cytosol] + ATP [cytosol] + Ni2+ [extracellular space] -> ADP [cytosol] + Phosphate [cytosol] + H+ [cytosol] + Ni2+ [cytosol]. nickel transport via ABC system (EC 3.6.3.24, 7.2.2.i), encoded by SACE_RS28570.
- H2O [cytosol] + ATP [cytosol] + hexanesulfonate [extracellular space] -> ADP [cytosol] + Phosphate [cytosol] + H+ [cytosol] + hexanesulfonate [cytosol]. hexanesulfonate transport via ABC system, encoded by SACE_RS02730 and SACE_RS02725 and SACE_RS08240.
- H2O [cytosol] + ATP [cytosol] + Gly-Met [extracellular space] -> ADP [cytosol] + Phosphate [cytosol] + H+ [cytosol] + Gly-Met [cytosol]. oligopeptide-transporting ATPase (EC 3.6.3.23, 3.A.1.5.-), encoded by (SACE_RS04190 and SACE_RS01290) or (SACE_RS12995 and SACE_RS04185 and SACE_RS01285 and SACE_RS22075) or (SACE_RS01270 and SACE_RS22060 and SACE_RS27740 and SACE_RS30385) or (SACE_RS12980 and SACE_RS10730).
- H+ [extracellular space] + GABA [extracellular space] <-> H+ [cytosol] + GABA [cytosol]. Proline-specific permease, encoded by SACE_RS26260 and SACE_RS14690.
- 0.5 O2 [cytosol] + 2.5 H+ [cytosol] + Ubiquinol-8 [cytosol] -> H2O [cytosol] + 2.5 H+ [extracellular space] + Ubiquinone-8 [cytosol]. cytochrome oxidase bo3 (ubiquinol-8: 2.5 protons), encoded by (cydB [SACE_RS00685] and SACE_RS00680 and SACE_RS14340 and SACE_RS14335) or sdhC [SACE_RS31660] or (qcrA [SACE_RS08300] and SACE_RS12075 and qcrB [SACE_RS08305]) or (cydD [SACE_RS00690] and SACE_RS02955).
- H2O [cytosol] + ATP [cytosol] + ala-L-asp-L [extracellular space] -> ADP [cytosol] + Phosphate [cytosol] + H+ [cytosol] + ala-L-asp-L [cytosol]. oligopeptide-transporting ATPase (EC 3.6.3.23, 3.A.1.5.-), encoded by (SACE_RS04190 and SACE_RS01290) or (SACE_RS12995 and SACE_RS04185 and SACE_RS01285 and SACE_RS22075) or (SACE_RS01270 and SACE_RS22060 and SACE_RS27740 and SACE_RS30385) or (SACE_RS12980 and SACE_RS10730).
- H2O [cytosol] + ATP [cytosol] + Gly-Phe [extracellular space] -> ADP [cytosol] + Phosphate [cytosol] + H+ [cytosol] + Gly-Phe [cytosol]. Gly-Phe ABC transporters (EC 3.A.1.5.-), encoded by (SACE_RS04190 and SACE_RS01290) or (SACE_RS12995 and SACE_RS04185 and SACE_RS01285 and SACE_RS22075) or (SACE_RS01270 and SACE_RS27740 and SACE_RS22060 and SACE_RS30385) or (SACE_RS12980 and SACE_RS10730).
- L-Aspartate [extracellular space] + H+ [extracellular space] <-> L-Aspartate [cytosol] + H+ [cytosol]. Aspartate-H+ symport, encoded by SACE_RS24515 and SACE_RS13720.
- L-Alanine [extracellular space] + H+ [extracellular space] <-> L-Alanine [cytosol] + H+ [cytosol]. L-alanine transport in via proton symport, encoded by SACE_RS23570.
- H2O [cytosol] + ATP [cytosol] + Gly-Cys [extracellular space] -> ADP [cytosol] + Phosphate [cytosol] + H+ [cytosol] + Gly-Cys [cytosol]. Gly-Cys ABC transporters (EC 3.A.1.5.-), encoded by (SACE_RS04190 and SACE_RS01290) or (SACE_RS12995 and SACE_RS04185 and SACE_RS01285 and SACE_RS22075) or (SACE_RS01270 and SACE_RS27740 and SACE_RS22060 and SACE_RS30385) or (SACE_RS12980 and SACE_RS10730).
- H+ [extracellular space] + XAN [extracellular space] <-> H+ [cytosol] + XAN [cytosol]. Xanthine ion-coupled transport (EC 2.A.40.-.-), encoded by SACE_RS03250.
- H2O [cytosol] + ATP [cytosol] + Gly-Gln [extracellular space] -> ADP [cytosol] + Phosphate [cytosol] + H+ [cytosol] + Gly-Gln [cytosol]. oligopeptide-transporting ATPase (EC 3.6.3.23, 3.A.1.5.-), encoded by (SACE_RS04190 and SACE_RS01290) or (SACE_RS12995 and SACE_RS04185 and SACE_RS01285 and SACE_RS22075) or (SACE_RS01270 and SACE_RS22060 and SACE_RS27740 and SACE_RS30385) or (SACE_RS12980 and SACE_RS10730).
- H+ [extracellular space] + Allantoin [extracellular space] <-> H+ [cytosol] + Allantoin [cytosol]. allantoin transport in via proton symport, encoded by SACE_RS19665 and SACE_RS34815 and SACE_RS15930 and SACE_RS23275 and SACE_RS21935 and SACE_RS28860 and SACE_RS19660.
- H2O [cytosol] + ATP [cytosol] + 2 Citrate [extracellular space] + fe3 [extracellular space] -> ADP [cytosol] + Phosphate [cytosol] + H+ [cytosol] + 2 Citrate [cytosol] + fe3 [cytosol]. iron (III) dicitrate transport via ABC system, encoded by SACE_RS06295 or SACE_RS03055.
- H2O [cytosol] + ATP [cytosol] + Vitamin B12r [extracellular space] -> ADP [cytosol] + Phosphate [cytosol] + H+ [cytosol] + Vitamin B12r [cytosol]. ATP phosphohydrolase (vitamin B12-importing) (EC 3.6.3.33), encoded by SACE_RS27540 and SACE_RS27530 and SACE_RS03060.
- H+ [extracellular space] + D-Alanine [extracellular space] <-> H+ [cytosol] + D-Alanine [cytosol]. D-alanine transport via proton symport (EC 2.A.3.1.-), encoded by SACE_RS23570.
- H+ [extracellular space] + Cytosine [extracellular space] <-> H+ [cytosol] + Cytosine [cytosol]. cytosine transport in via proton symport, encoded by SACE_RS19660 and SACE_RS19665 and SACE_RS34815 and SACE_RS23275 and SACE_RS21935 and SACE_RS28860 and SACE_RS15930.
- H+ [extracellular space] + D-Galactonate [extracellular space] <-> H+ [cytosol] + D-Galactonate [cytosol]. D-galactonate transport via proton symport, reversible, encoded by SACE_RS16555.
- H+ [extracellular space] + Thiamin [extracellular space] <-> H+ [cytosol] + Thiamin [cytosol]. Thiamine transporter, encoded by SACE_RS19660 and SACE_RS19665 and SACE_RS34815 and SACE_RS23275 and SACE_RS21935 and SACE_RS28860 and SACE_RS15930.
- H2O [cytosol] + ATP [cytosol] + Thyminose [extracellular space] -> ADP [cytosol] + Phosphate [cytosol] + H+ [cytosol] + Thyminose [cytosol]. monosaccharide-transporting ATPase (EC 3.6.3.17), encoded by SACE_RS14500 and SACE_RS09215 and SACE_RS04605 and SACE_RS27130 and SACE_RS09225 and SACE_RS29915 and SACE_RS14495 and SACE_RS09220 and SACE_RS27125 and SACE_RS29910.
- Zn2+ [cytosol] + H+ [extracellular space] + K+ [extracellular space] <-> Zn2+ [extracellular space] + H+ [cytosol] + K+ [cytosol]. ZN2t4, encoded by SACE_RS30280.
- H2O [cytosol] + ATP [cytosol] + Gly-Tyr [extracellular space] -> ADP [cytosol] + Phosphate [cytosol] + H+ [cytosol] + Gly-Tyr [cytosol]. Gly-Try ABC transporters (EC 3.A.1.5.-), encoded by (SACE_RS04190 and SACE_RS01290) or (SACE_RS12995 and SACE_RS04185 and SACE_RS01285 and SACE_RS22075) or (SACE_RS01270 and SACE_RS22060 and SACE_RS27740 and SACE_RS30385) or (SACE_RS12980 and SACE_RS10730).
- H+ [cytosol] + Na+ [extracellular space] <-> H+ [extracellular space] + Na+ [cytosol]. Proton sodium antiport, encoded by (nhaA [SACE_RS01645] and nhaA [SACE_RS12225]) or (SACE_RS23190 and SACE_RS26875 and SACE_RS34610) or (SACE_RS23190 and SACE_RS26875 and SACE_RS34610).
- H+ [extracellular space] + BET [extracellular space] <-> H+ [cytosol] + BET [cytosol]. Glycine betaine transport via proton symport, reversible (EC 2.A.1.6.-), encoded by SACE_RS00355 and SACE_RS22955 and SACE_RS22345 and SACE_RS04080 and SACE_RS21745.
- H+ [extracellular space] + D-Glucarate [extracellular space] <-> H+ [cytosol] + D-Glucarate [cytosol]. D-glucarate transport via proton symport, reversible (EC 2.A.3.1.-), encoded by SACE_RS22295.
- Co2+ [cytosol] <-> Co2+ [extracellular space]. cobalt transport in/out via permease (no H+), encoded by SACE_RS18850 and SACE_RS05135 and SACE_RS15860.
- H2O [cytosol] + ATP [cytosol] + L-Methionine S-oxide [extracellular space] -> ADP [cytosol] + Phosphate [cytosol] + H+ [cytosol] + L-Methionine S-oxide [cytosol]. L-methionine S-oxide transport via ABC system, encoded by SACE_RS03965 and SACE_RS03970.
- 2-Oxoglutarate [extracellular space] + H+ [extracellular space] <-> 2-Oxoglutarate [cytosol] + H+ [cytosol]. Transport of a-ketoglutarate, extracellular (EC 2.A.1.6.-), encoded by SACE_RS22225 and SACE_RS25190 and SACE_RS06950 and SACE_RS19850.
- H2O [cytosol] + ATP [cytosol] + Ala-Leu [extracellular space] -> ADP [cytosol] + Phosphate [cytosol] + H+ [cytosol] + Ala-Leu [cytosol]. oligopeptide-transporting ATPase (EC 3.6.3.23, 3.A.1.5.-), encoded by (SACE_RS04190 and SACE_RS01290) or (SACE_RS12995 and SACE_RS04185 and SACE_RS01285 and SACE_RS22075) or (SACE_RS01270 and SACE_RS22060 and SACE_RS27740 and SACE_RS30385) or (SACE_RS12980 and SACE_RS10730).
- H2O [cytosol] + ATP [cytosol] + Nitrate [extracellular space] -> ADP [cytosol] + Phosphate [cytosol] + H+ [cytosol] + Nitrate [cytosol]. nitrate-transporting ATPase (EC 3.6.3.26, 7.3.2.e), encoded by SACE_RS21485 and SACE_RS02735.
- H+ [extracellular space] + Nitrate [extracellular space] <-> H+ [cytosol] + Nitrate [cytosol]. nitrate transport in via proton symport, encoded by SACE_RS28080 and SACE_RS11810 and SACE_RS16775 and SACE_RS18415.
- H+ [extracellular space] + K+ [extracellular space] + Cd2+ [cytosol] <-> H+ [cytosol] + K+ [cytosol] + Cd2+ [extracellular space]. cadminum transport out via antiport, encoded by SACE_RS30280.
- H2O [cytosol] + ATP [cytosol] + L-Cysteate [extracellular space] -> ADP [cytosol] + Phosphate [cytosol] + H+ [cytosol] + L-Cysteate [cytosol]. cysteate transport via ABC system, encoded by SACE_RS02730 and SACE_RS02725 and SACE_RS08240.
- H2O [cytosol] + ATP [cytosol] + gly-asp-L [extracellular space] -> ADP [cytosol] + Phosphate [cytosol] + H+ [cytosol] + gly-asp-L [cytosol]. oligopeptide-transporting ATPase (EC 3.6.3.23), encoded by (SACE_RS04190 and SACE_RS01290) or (SACE_RS12995 and SACE_RS04185 and SACE_RS01285 and SACE_RS22075) or (SACE_RS01270 and SACE_RS22060 and SACE_RS27740 and SACE_RS30385) or (SACE_RS12980 and SACE_RS10730).
- H2O [cytosol] + ATP [cytosol] + Fe(III)dicitrate [extracellular space] -> ADP [cytosol] + Phosphate [cytosol] + H+ [cytosol] + Fe(III)dicitrate [cytosol]. Fe(III)dicitrate-ABC transport (EC 3.6.3.34, 7.2.2.r), encoded by SACE_RS03055 and SACE_RS06295.
- H2O [cytosol] + ATP [cytosol] + MOPS [extracellular space] -> ADP [cytosol] + Phosphate [cytosol] + H+ [cytosol] + MOPS [cytosol]. MOPS transport via ABC system, encoded by SACE_RS02730 and SACE_RS02725 and SACE_RS08240.
- H+ [extracellular space] + HYXN [extracellular space] <-> H+ [cytosol] + HYXN [cytosol]. Hypoxanthine ion-coupled transport, encoded by SACE_RS06145 and SACE_RS03000.
- H2O [cytosol] + ATP [cytosol] + gly-pro-L [extracellular space] -> ADP [cytosol] + Phosphate [cytosol] + H+ [cytosol] + gly-pro-L [cytosol]. Dipeptide transport via ABC system (gly-pro-L) (EC 3.A.1.5.-), encoded by (SACE_RS04190 and SACE_RS01290) or (SACE_RS12995 and SACE_RS04185 and SACE_RS01285 and SACE_RS22075) or (SACE_RS01270 and SACE_RS22060 and SACE_RS27740 and SACE_RS30385) or (SACE_RS12980 and SACE_RS10730).
- Sulfate [extracellular space] + H+ [extracellular space] <-> Sulfate [cytosol] + H+ [cytosol]. sulfate transport in via proton symport (EC 2.A.53.-.-), encoded by SACE_RS23560.
- 0.5 O2 [cytosol] + 6 H+ [cytosol] + 2 Cytochrome c2+ [cytosol] <-> H2O [cytosol] + 4 H+ [extracellular space] + 2 Cytochrome c3+ [cytosol]. cytochrome-c oxidase (H+/e- = 2) (EC 1.9.3.1), encoded by ctaC [SACE_RS08260] and ctaD [SACE_RS33970] and ctaE [SACE_RS08290] and ctaD [SACE_RS05785] and ctaE [SACE_RS24150].
- H2O [cytosol] + ATP [cytosol] + D-Ribose [cytosol] -> ADP [cytosol] + Phosphate [cytosol] + H+ [cytosol] + D-Ribose [extracellular space]. D-ribose transport out via ABC system (EC 3.A.1.2.-), encoded by SACE_RS14500 and SACE_RS09215 and SACE_RS04605 and SACE_RS27125 and SACE_RS09225 and SACE_RS27130 and SACE_RS14495 and SACE_RS09220 and SACE_RS29915 and SACE_RS29910.
- H2O [cytosol] + ATP [cytosol] + Gly-Leu [extracellular space] -> ADP [cytosol] + Phosphate [cytosol] + H+ [cytosol] + Gly-Leu [cytosol]. Gly-Leu ABC transporters (EC 3.A.1.5.-), encoded by (SACE_RS04190 and SACE_RS01290) or (SACE_RS12995 and SACE_RS04185 and SACE_RS01285 and SACE_RS22075) or (SACE_RS01270 and SACE_RS27740 and SACE_RS22060 and SACE_RS30385) or (SACE_RS12980 and SACE_RS10730).
- H2O [cytosol] + ATP [cytosol] + BIOT [extracellular space] -> ADP [cytosol] + Phosphate [cytosol] + H+ [cytosol] + BIOT [cytosol]. Biotin ABC transporter, encoded by SACE_RS05820.
- H2O [cytosol] + ATP [cytosol] + Mn2+ [extracellular space] -> ADP [cytosol] + Phosphate [cytosol] + Mn2+ [cytosol] + H+ [cytosol]. ABC-type manganese permease complex (EC 3.6.3.35, 3.A.1.15.-, 7.2.2.c), encoded by SACE_RS28900 and SACE_RS28910 and SACE_RS28905.
- O2 [extracellular space] <-> O2 [cytosol]. O2 transport via diffusion, no gene assigned.
- H2O [cytosol] + ATP [cytosol] + Vitamin B12 [extracellular space] -> ADP [cytosol] + Phosphate [cytosol] + H+ [cytosol] + Vitamin B12 [cytosol]. Vitamin ABC transport, encoded by SACE_RS27540 and SACE_RS27530 and SACE_RS03060.
- H+ [extracellular space] + Choline [extracellular space] <-> H+ [cytosol] + Choline [cytosol]. choline transport via proton symport, encoded by SACE_RS12150.
- H2O [cytosol] + ATP [cytosol] + gly-glu-L [extracellular space] -> ADP [cytosol] + Phosphate [cytosol] + H+ [cytosol] + gly-glu-L [cytosol]. Dipeptide transport via ABC system (gly-glu), encoded by (SACE_RS04190 and SACE_RS01290) or (SACE_RS12995 and SACE_RS04185 and SACE_RS01285 and SACE_RS22075) or (SACE_RS01270 and SACE_RS27740 and SACE_RS22060 and SACE_RS30385) or (SACE_RS12980 and SACE_RS10730).
- H2O [cytosol] + ATP [cytosol] + Ala-Gln [extracellular space] -> ADP [cytosol] + Phosphate [cytosol] + H+ [cytosol] + Ala-Gln [cytosol]. oligopeptide-transporting ATPase (EC 3.6.3.23, 3.A.1.5.-), encoded by (SACE_RS04190 and SACE_RS01290) or (SACE_RS12995 and SACE_RS04185 and SACE_RS01285 and SACE_RS22075) or (SACE_RS01270 and SACE_RS27740 and SACE_RS22060 and SACE_RS30385) or (SACE_RS12980 and SACE_RS10730).
- H+ [extracellular space] + Uracil [extracellular space] <-> H+ [cytosol] + Uracil [cytosol]. Uracil permease (EC 2.A.40.-.-), encoded by (SACE_RS19660 and SACE_RS19665 and SACE_RS34815 and SACE_RS23275 and SACE_RS21935 and SACE_RS28860 and SACE_RS15930) or (SACE_RS16600 and SACE_RS28160).
- H2O [cytosol] + ATP [cytosol] + met-L-ala-L [extracellular space] -> ADP [cytosol] + Phosphate [cytosol] + H+ [cytosol] + met-L-ala-L [cytosol]. Dipeptide transport via ABC system (met-ala) (EC 3.A.1.5.-), encoded by (SACE_RS04190 and SACE_RS01290) or (SACE_RS12995 and SACE_RS04185 and SACE_RS01285 and SACE_RS22075) or (SACE_RS01270 and SACE_RS27740 and SACE_RS22060 and SACE_RS30385) or (SACE_RS12980 and SACE_RS10730).
- H2O [cytosol] + ATP [cytosol] + gly-asn-L [extracellular space] -> ADP [cytosol] + Phosphate [cytosol] + H+ [cytosol] + gly-asn-L [cytosol]. Dipeptide transport via ABC system (gly-asn) (EC 3.A.1.5.-), encoded by (SACE_RS04190 and SACE_RS01290) or (SACE_RS12995 and SACE_RS04185 and SACE_RS01285 and SACE_RS22075) or (SACE_RS01270 and SACE_RS22060 and SACE_RS27740 and SACE_RS30385) or (SACE_RS12980 and SACE_RS10730).
- H2O [cytosol] + ATP [cytosol] + Ala-His [extracellular space] -> ADP [cytosol] + Phosphate [cytosol] + H+ [cytosol] + Ala-His [cytosol]. oligopeptide-transporting ATPase (EC 3.6.3.23, 3.A.1.5.-), encoded by (SACE_RS04190 and SACE_RS01290) or (SACE_RS12995 and SACE_RS04185 and SACE_RS01285 and SACE_RS22075) or (SACE_RS01270 and SACE_RS27740 and SACE_RS22060 and SACE_RS30385) or (SACE_RS12980 and SACE_RS10730).
- H+ [extracellular space] + L-Malate [extracellular space] <-> H+ [cytosol] + L-Malate [cytosol]. Maltose permease MAL31 (EC 2.A.56.-.-), encoded by dctA [SACE_RS24430] and SACE_RS27650.
- H+ [extracellular space] + L-Inositol [extracellular space] <-> H+ [cytosol] + L-Inositol [cytosol]. Myo-inositol transporter 1, encoded by SACE_RS22590 and SACE_RS22005 and SACE_RS14085.
- CO2 [extracellular space] <-> CO2 [cytosol]. CO2 transporter via diffusion, no gene assigned.
- 4-Hydroxy-benzylalcohol [cytosol] -> 4-Hydroxy-benzylalcohol [extracellular space]. transport of 4-hydroxybenzyl alcohol [extraorganism-cytosol](passive), no gene assigned.
- Cl- [extracellular space] -> Cl- [cytosol]. chlorideion transport out via diffusion, no gene assigned.
- H2O [cytosol] + ATP [cytosol] + Cu2+ [extracellular space] -> ADP [cytosol] + Phosphate [cytosol] + Cu2+ [cytosol] + H+ [cytosol]. Copper transport via ABC system, encoded by SACE_RS26950 and SACE_RS11785 and SACE_RS24105 and SACE_RS21970 and SACE_RS31805 and SACE_RS11840 and SACE_RS29880 and SACE_RS31865.
- H2O [cytosol] + ATP [cytosol] + Cu2+ [cytosol] -> ADP [cytosol] + Phosphate [cytosol] + Cu2+ [extracellular space] + H+ [cytosol]. Copper-transporting ATPase (EC 3.6.3.-, 3.6.3.4, 3.A.3.-.-), encoded by SACE_RS26950 and SACE_RS11785 and SACE_RS24105 and SACE_RS21970 and SACE_RS31805 and SACE_RS11840 and SACE_RS29880 and SACE_RS31865.
- H2O [cytosol] + ATP [cytosol] + Mg [extracellular space] -> ADP [cytosol] + Phosphate [cytosol] + H+ [cytosol] + Mg [cytosol]. Mg2+-importing ATPase (EC 3.6.3.2, 7.2.2.m), no gene assigned.
- Mg [cytosol] <-> Mg [extracellular space]. magnesium transport in/out via permease (no H+) (EC 1.A.35.-.-), encoded by SACE_RS18850 and SACE_RS05135 and SACE_RS15860.
- L-Proline [cytosol] <-> L-Proline [extracellular space]. EX_pro_L_e, encoded by SACE_RS29395 and SACE_RS15975 and SACE_RS12410 and SACE_RS30625 and SACE_RS22805.
- H+ [extracellular space] + L-Proline [extracellular space] <-> H+ [cytosol] + L-Proline [cytosol]. L-proline transport in via proton symport, encoded by SACE_RS29395 and SACE_RS15975 and SACE_RS12410 and SACE_RS30625 and SACE_RS22805.

Genes: SACE_RS24470, dctA, SACE_RS27650, SACE_RS03965, SACE_RS03970, SACE_RS26950, SACE_RS11785, SACE_RS24105, SACE_RS21970, SACE_RS31805, SACE_RS11840, SACE_RS29880, SACE_RS31865, SACE_RS22955, SACE_RS00355, SACE_RS22345, SACE_RS04080, SACE_RS21745, SACE_RS04190, SACE_RS01290, SACE_RS12995, SACE_RS04185, SACE_RS01285, SACE_RS22075, SACE_RS01270, SACE_RS22060, SACE_RS27740, SACE_RS30385, SACE_RS12980, SACE_RS10730, ptsP, SACE_RS11105, SACE_RS29070, SACE_RS28570, SACE_RS02730, SACE_RS02725, SACE_RS08240, SACE_RS26260, SACE_RS14690, cydB, SACE_RS00680, SACE_RS14340, SACE_RS14335, sdhC, qcrA, SACE_RS12075, qcrB, cydD, SACE_RS02955, SACE_RS24515, SACE_RS13720, SACE_RS23570, SACE_RS03250, SACE_RS19665, SACE_RS34815, SACE_RS15930, SACE_RS23275, SACE_RS21935, SACE_RS28860, SACE_RS19660, SACE_RS06295, SACE_RS03055, SACE_RS27540, SACE_RS27530, SACE_RS03060, SACE_RS16555, SACE_RS14500, SACE_RS09215, SACE_RS04605, SACE_RS27130, SACE_RS09225, SACE_RS29915, SACE_RS14495, SACE_RS09220, SACE_RS27125, SACE_RS29910, SACE_RS30280, SACE_RS29395, SACE_RS15975, SACE_RS12410, SACE_RS30625, SACE_RS22805, nhaA, SACE_RS23190, SACE_RS26875, SACE_RS34610, SACE_RS22295, SACE_RS18850, SACE_RS05135, SACE_RS15860, SACE_RS22225, SACE_RS25190, SACE_RS06950, SACE_RS19850, SACE_RS21485, SACE_RS02735, SACE_RS28080, SACE_RS11810, SACE_RS16775, SACE_RS18415, SACE_RS06145, SACE_RS03000, SACE_RS23560, ctaC, ctaD, ctaE, SACE_RS05820, SACE_RS28900, SACE_RS28910, SACE_RS28905, SACE_RS12150, SACE_RS16600, SACE_RS28160, SACE_RS22590, SACE_RS22005, SACE_RS14085